De Novo Triacylglycerol Biosynthesis TG(24:0/18:3(9Z,12Z,15Z)/24:0) (SMP0020513, PW021388)

Organism: Homo sapiens
Category: Metabolic

Steps:
1. NADH + Dihydroxyacetone phosphate + Hydrogen Ion => NAD + Glycerol 3-phosphate; catalyst: Glycerol-3-phosphate dehydrogenase [NAD(+)], cytoplasmic (GPD1)
2. Tetracosanoyl-CoA + Glycerol 3-phosphate => Coenzyme A + LPA(24:0/0:0); catalyst: Glycerol-3-phosphate acyltransferase 1, mitochondrial (GPAM)
3. alpha-Linolenoyl-CoA + LPA(24:0/0:0) => Coenzyme A + PA(24:0/18:3(9Z,12Z,15Z)); catalyst: 1-acyl-sn-glycerol-3-phosphate acyltransferase alpha (AGPAT1)
4. Water + PA(24:0/18:3(9Z,12Z,15Z)) => DG(24:0/18:3(9Z,12Z,15Z)/0:0) + Phosphate; catalyst: Phosphatidate phosphatase LPIN1 (LPIN1)
5. Tetracosanoyl-CoA + DG(24:0/18:3(9Z,12Z,15Z)/0:0) => Coenzyme A + TG(24:0/18:3(9Z,12Z,15Z)/24:0); catalyst: Diacylglycerol O-acyltransferase 1 (DGAT1)

Linked pathways:
Glycolysis via Dihydroxyacetone phosphate

Proteins:
Glycerol-3-phosphate acyltransferase 1, mitochondrial (GPAM, Q9HCL2); Glycerol-3-phosphate dehydrogenase [NAD(+)], cytoplasmic (GPD1, P21695); 1-acyl-sn-glycerol-3-phosphate acyltransferase alpha (AGPAT1, Q99943); Diacylglycerol O-acyltransferase 1 (DGAT1, O75907); Phosphatidate phosphatase LPIN1 (LPIN1, Q14693)

Metabolites:
Coenzyme A; DG(24:0/18:3(9Z,12Z,15Z)/0:0); Dihydroxyacetone phosphate; Glycerol 3-phosphate; Hydrogen Ion; LPA(24:0/0:0); NAD; NADH; PA(24:0/18:3(9Z,12Z,15Z)); Phosphate; TG(24:0/18:3(9Z,12Z,15Z)/24:0); Tetracosanoyl-CoA; Water; alpha-Linolenoyl-CoA

Description:
A triglyceride (TG, triacylglycerol, TAG, or triacylglyceride) is an ester derived from glycerol and three fatty acids. Triglycerides are the main constituents of body fat in humans and other animals, as well as vegetable fat. They are also present in the blood to enable the bidirectional transference of adipose fat and blood glucose from the liver, and are a major component of human skin oils. (Wikipedia) De novo biosynthesis of triglycerides is also known as the phosphatidic acid pathway, and it is mainly associated with the liver and adipose tissue. All membrane-localized enzymes are coloured dark green in the image. First, dihydroxyacetone phosphate (or glycerone phosphate) from glycolysis is used by the cytosolic enzyme glycerol-3-phosphate dehydrogenase [NAD(+)] to synthesize sn-glycerol 3-phosphate. Second, the mitochondrial outer membrane enzyme glycerol-3-phosphate acyltransferase esterifies an acyl-group to the sn-1 position of sn-glycerol 3-phosphate to form 1-acyl-sn-glycerol 3-phosphate (lysophosphatidic acid or LPA). The next three steps are localized to the endoplasmic reticulum membrane. The enzyme 1-acyl-sn-glycerol-3-phosphate acyltransferase converts LPA into phosphatidic acid (1,2-diacyl-sn-glycerol 3-phosphate) by esterifying an acyl-group to the sn-2 position of the glycerol backbone. Next, magnesium-dependent phosphatidate phosphatase catalyzes the conversion of phosphatidic acid into diacylglycerol. Last, the enzyme diacylglycerol O-acyltransferase synthesizes triacylglycerol from diacylglycerol and a fatty acyl-CoA.

References:
PMID 18238778, PMID 21873652, PMID 16214399, PMID 8944226, PMID 24549054, PMID 7772607, PMID 14702039, PMID 17974005